EMBL GEMs Roseomonas cervicalis ATCC 49957: Transport, extracellular
Organism: Roseomonas cervicalis ATCC 49957
30 reactions and 16 genes.
The model file names no subsystems; reactions are grouped by the subsystem or pathway that their identifiers have in BiGG, VMH, KEGG or MetaCyc, so a group may be only a fragment of its pathway.

1. Acetaldehyde reversible transport (ACALDt)
   Acetaldehyde [extracellular space] <=> Acetaldehyde [cytosol]
   Genes: none (spontaneous)

2. N-acetylneuraminate proton symport (ACNAMt2)
   N-Acetylneuraminate [extracellular space] + H+ [extracellular space] => N-Acetylneuraminate [cytosol] + H+ [cytosol]
   Genes: WP_007002699.1

3. 2 oxoglutarate reversible transport via symport (AKGt2r)
   2-Oxoglutarate [extracellular space] + H+ [extracellular space] <=> 2-Oxoglutarate [cytosol] + H+ [cytosol]
   Genes: WP_007002201.1 or WP_040613808.1

4. D arabinose reversible transport (ARAB_Dt)
   D Arabinose [extracellular space] <=> D Arabinose [cytosol]

5. Aspartate transport via proton symport (2 H) (ASPt2_2)
   L-Aspartate [extracellular space] + 2 H+ [extracellular space] => L-Aspartate [cytosol] + 2 H+ [cytosol]
   Genes: WP_007005079.1

6. Benzoate transport (diffusion) (BZt)
   Benzoate [extracellular space] <=> Benzoate [cytosol]
   Genes: none (spontaneous)

7. Choline transport via proton symport (CHLt2)
   Choline [extracellular space] + H+ [extracellular space] <=> Choline [cytosol] + H+ [cytosol]
   Genes: WP_007004447.1

8. CO2 transporter via diffusion (CO2t)
   CO2 [extracellular space] <=> CO2 [cytosol]
   Genes: none (spontaneous)

9. Deoxyadenosine transport in via proton symport (DADNt2)
   Deoxyadenosine [extracellular space] + H+ [extracellular space] => Deoxyadenosine [cytosol] + H+ [cytosol]
   Genes: WP_007004260.1

10. Deoxycytidine transport in via proton symport (DCYTt2)
   Deoxycytidine [extracellular space] + H+ [extracellular space] => Deoxycytidine [cytosol] + H+ [cytosol]
   Genes: WP_007004260.1

11. Deoxyuridine transport in via proton symport (DURIt2)
   Deoxyuridine [extracellular space] + H+ [extracellular space] => Deoxyuridine [cytosol] + H+ [cytosol]
   Genes: WP_007004260.1

12. Fumarate transport via proton symport (2 H) (FUMt2_2)
   Fumarate [extracellular space] + 2 H+ [extracellular space] => Fumarate [cytosol] + 2 H+ [cytosol]
   Genes: WP_007005079.1

13. Guanine reversible transport via proton symport (GUAt2r)
   Guanine [extracellular space] + H+ [extracellular space] => Guanine [cytosol] + H+ [cytosol]
   Genes: WP_040611882.1

14. H2O transport via diffusion (H2Ot)
   H2O [extracellular space] <=> H2O [cytosol]
   Genes: none (spontaneous)

15. H2St
   Hydrogen sulfide [extracellular space] <=> Hydrogen sulfide [cytosol]
   Genes: none (spontaneous)

16. Hypoxanthine reversible transport via proton symport (HXANt2r)
   H+ [extracellular space] + Hypoxanthine [extracellular space] => H+ [cytosol] + Hypoxanthine [cytosol]
   Genes: WP_040611882.1

17. Potassium reversible transport  via proton symport (Kt2r)
   H+ [extracellular space] + Potassium [extracellular space] => H+ [cytosol] + Potassium [cytosol]
   Genes: WP_007002379.1 or WP_040612096.1 or (WP_007002379.1 and WP_040612193.1)

18. Malate transport via proton symport (2 H) (MALt2_2)
   2 H+ [extracellular space] + L-Malate [extracellular space] => 2 H+ [cytosol] + L-Malate [cytosol]
   Genes: WP_007005079.1

19. Sodium proton antiporter  HNA is 11 (NAt3_1)
   Sodium [cytosol] + H+ [extracellular space] => H+ [cytosol] + Sodium [extracellular space]
   Genes: WP_007005195.1 or WP_007005197.1 or WP_007006377.1

20. Ammonia reversible transport (NH4t)
   Ammonium [extracellular space] <=> Ammonium [cytosol]
   Genes: none (spontaneous)

21. O2 transport  diffusion (O2t)
   O2 [extracellular space] <=> O2 [cytosol]
   Genes: none (spontaneous)

22. Pantothenate reversible transport via proton symport (PNTOt2)
   H+ [extracellular space] + (R)-Pantothenate [extracellular space] <=> H+ [cytosol] + (R)-Pantothenate [cytosol]
   Genes: WP_007002378.1

23. L proline reversible transport via proton symport (PROt2r)
   H+ [extracellular space] + L-Proline [extracellular space] <=> H+ [cytosol] + L-Proline [cytosol]
   Genes: WP_040613378.1

24. SO4t4 2 (SO4t4_2)
   2 Sodium [extracellular space] + Sulfate [extracellular space] => 2 Sodium [cytosol] + Sulfate [cytosol]
   Genes: WP_083854576.1

25. Spermidine transport out via proton antiport (SPMDt3)
   Spermidine [cytosol] + H+ [extracellular space] => H+ [cytosol] + Spermidine [extracellular space]

26. Succinate transport via proton symport (2 H) (SUCCt2_2)
   2 H+ [extracellular space] + Succinate [extracellular space] => 2 H+ [cytosol] + Succinate [cytosol]
   Genes: WP_007005079.1

27. Succinate transport via proton symport (SUCCt2r)
   H+ [extracellular space] + Succinate [extracellular space] <=> H+ [cytosol] + Succinate [cytosol]
   Genes: WP_040613808.1

28. Thiamine transport in via proton symport (THMt2)
   H+ [extracellular space] + Thiamin [extracellular space] => H+ [cytosol] + Thiamin [cytosol]

29. Uridine transport in via proton symport (URIt2)
   H+ [extracellular space] + Uridine [extracellular space] => H+ [cytosol] + Uridine [cytosol]
   Genes: WP_007004260.1

30. Xanthosine transport in via proton symport (XTSNt2)
   H+ [extracellular space] + Xanthosine [extracellular space] <=> H+ [cytosol] + Xanthosine [cytosol]